A KEGG organism pathway
Organism: Bacillus thuringiensis YBT-1518 (Prokaryotes > Bacteria > Bacilli > Bacillus)
Projected from a reference pathway through KEGG orthologs, so not all of it need apply to this organism.

## Reactions
* di-trans,poly-cis-Undecaprenyl diphosphate => di-trans,poly-cis-Undecaprenyl phosphate. di-trans,poly-cis-Undecaprenyl diphosphate + H2O <=> di-trans,poly-cis-Undecaprenyl phosphate + Orthophosphate (R05627, EC 3.6.1.27). Catalysed by undecaprenyl-diphosphatase: YBT1518_01550, YBT1518_04405, YBT1518_07945, YBT1518_14940; undecaprenyl-diphosphatase: YBT1518_26340, YBT1518_14680, YBT1518_15075.
* D-Alanine + (DAG)1 (Glc)2 (GlcNAc)1 (Gro)2 (*)1 (P)2 => (Ala)1 (DAG)1 (Glc)2 (GlcNAc)1 (Gro)2 (*)1 (P)2. ATP + D-Alanine + G13185 <=> AMP + Diphosphate + G13186 (R12812, EC 6.1.1.13). Catalysed by D-alanine--poly(phosphoribitol) ligase subunit 1: YBT1518_07885; membrane protein involved in D-alanine export: YBT1518_07880; D-alanine transfer protein: YBT1518_07870, YBT1518_15695; D-alanine--poly(phosphoribitol) ligase subunit 2: YBT1518_07875.
* D-Alanine + (DAG)1 (Gal)2 (Glc)1 (Gro)2 (*)1 (P)2 => (Ala)1 (DAG)1 (Gal)2 (Glc)1 (Gro)2 (*)1 (P)2. ATP + D-Alanine + G13192 <=> AMP + Diphosphate + G13193 (R12904, EC 6.1.1.13). Catalysed by D-alanine--poly(phosphoribitol) ligase subunit 1: YBT1518_07885; membrane protein involved in D-alanine export: YBT1518_07880; D-alanine transfer protein: YBT1518_07870, YBT1518_15695; D-alanine--poly(phosphoribitol) ligase subunit 2: YBT1518_07875.
* UDP-N-acetyl-D-glucosamine + di-trans,poly-cis-Undecaprenyl phosphate => N-Acetyl-alpha-D-glucosaminyl-diphospho-ditrans,octacis-undecaprenol. UDP-N-acetyl-D-glucosamine + di-trans,poly-cis-Undecaprenyl phosphate <=> N-Acetyl-alpha-D-glucosaminyl-diphospho-ditrans,octacis-undecaprenol + UMP (R12859, EC 2.7.8.33). Catalysed by UDP-GlcNAc:undecaprenyl-phosphate/decaprenyl-phosphate GlcNAc-1-phosphate transferase: YBT1518_29285.
* N-Acetyl-alpha-D-glucosaminyl-diphospho-ditrans,octacis-undecaprenol + UDP-N-acetyl-D-mannosamine => N-Acetyl-beta-D-mannosaminyl-(1->4)-N-acetyl-alpha-D-glucosaminyl-diphospho-ditrans,octacis-undecaprenol. UDP-N-acetyl-D-mannosamine + N-Acetyl-alpha-D-glucosaminyl-diphospho-ditrans,octacis-undecaprenol <=> N-Acetyl-beta-D-mannosaminyl-(1->4)-N-acetyl-alpha-D-glucosaminyl-diphospho-ditrans,octacis-undecaprenol + UDP (R06129, EC 2.4.1.187). Catalysed by N-acetylglucosaminyldiphosphoundecaprenol N-acetyl-beta-D-mannosaminyltransferase: YBT1518_15810, YBT1518_30460.
* D-Alanine + alpha-Glycosylated WTA => (Ala)1 (Glc)1 (GlcNAc)1 (Gro)2 (ManNAc)1 (*)1 (P)2 (PP-Und)1. ATP + D-Alanine + alpha-Glycosylated WTA <=> AMP + Diphosphate + G13180 (R12863, EC 6.1.1.13). Catalysed by D-alanine--poly(phosphoribitol) ligase subunit 1: YBT1518_07885; membrane protein involved in D-alanine export: YBT1518_07880; D-alanine transfer protein: YBT1518_07870, YBT1518_15695; D-alanine--poly(phosphoribitol) ligase subunit 2: YBT1518_07875.
* D-Alanine + beta-Glycosylated WTA => (Ala)1 (Glc)1 (GlcNAc)1 (Gro)1 (ManNAc)1 (Rib-ol)2 (*)1 (P)3 (PP-Und)1. ATP + D-Alanine + beta-Glycosylated WTA <=> AMP + Diphosphate + G13171 (R12867, EC 6.1.1.13). Catalysed by D-alanine--poly(phosphoribitol) ligase subunit 1: YBT1518_07885; membrane protein involved in D-alanine export: YBT1518_07880; D-alanine transfer protein: YBT1518_07870, YBT1518_15695; D-alanine--poly(phosphoribitol) ligase subunit 2: YBT1518_07875.
* CDP-glycerol + 4-O-[(2R)-1-Glycerophospho]-N-acetyl-beta-D-mannosaminyl-(1->4)-N-acetyl-alpha-D-glucosaminyl-diphospho-ditrans,octacis-undecaprenol => (GlcNAc)1 (Gro)2 (ManNAc)1 (P)2 (PP-Und)1. CDP-glycerol + 4-O-[(2R)-1-Glycerophospho]-N-acetyl-beta-D-mannosaminyl-(1->4)-N-acetyl-alpha-D-glucosaminyl-diphospho-ditrans,octacis-undecaprenol <=> CMP + G13172 (R12868, EC 2.7.8.45). Catalysed by teichoic acid glycerol-phosphate transferase: YBT1518_29660.
* D-Alanine + alpha-O-GlcNAcylated WTA => (Ala)1 (GlcNAc)2 (Gro)2 (ManNAc)1 (Rib-ol)1 (*)1 (P)3 (PP-Und)1. ATP + D-Alanine + alpha-O-GlcNAcylated WTA <=> AMP + Diphosphate + G13175 (R12871, EC 6.1.1.13). Catalysed by D-alanine--poly(phosphoribitol) ligase subunit 1: YBT1518_07885; membrane protein involved in D-alanine export: YBT1518_07880; D-alanine transfer protein: YBT1518_07870, YBT1518_15695; D-alanine--poly(phosphoribitol) ligase subunit 2: YBT1518_07875.
* D-Alanine + beta-O-GlcNAcylated WTA => (Ala)1 (GlcNAc)2 (Gro)2 (ManNAc)1 (Rib-ol)1 (*)1 (P)3 (PP-Und)1. ATP + D-Alanine + beta-O-GlcNAcylated WTA <=> AMP + Diphosphate + G13177 (R12873, EC 6.1.1.13). Catalysed by D-alanine--poly(phosphoribitol) ligase subunit 1: YBT1518_07885; membrane protein involved in D-alanine export: YBT1518_07880; D-alanine transfer protein: YBT1518_07870, YBT1518_15695; D-alanine--poly(phosphoribitol) ligase subunit 2: YBT1518_07875.
* D-Alanine + (GlcNAc)2 (Gro)2 (ManNAc)1 (Rib-ol)1 (*)1 (P)3 (PP-Und)1 => (Ala)1 (GlcNAc)2 (Gro)2 (ManNAc)1 (Rib-ol)1 (*)1 (P)3 (PP-Und)1. ATP + D-Alanine + G13178 <=> AMP + Diphosphate + G13179 (R12875, EC 6.1.1.13). Catalysed by D-alanine--poly(phosphoribitol) ligase subunit 1: YBT1518_07885; membrane protein involved in D-alanine export: YBT1518_07880; D-alanine transfer protein: YBT1518_07870, YBT1518_15695; D-alanine--poly(phosphoribitol) ligase subunit 2: YBT1518_07875.
* UDP-N-acetyl-alpha-D-glucosamine => UDP-2-acetamido-4-dehydro-2,6-dideoxyglucose. UDP-N-acetyl-alpha-D-glucosamine <=> UDP-2-acetamido-4-dehydro-2,6-dideoxyglucose + H2O (R10266, EC 4.2.1.135). Catalysed by UDP-N-acetylglucosamine 4,6-dehydratase: YBT1518_33571.
* UDP-D-glucose + 1,2-Diacyl-sn-glycerol => beta-Glc-DAG. UDP-D-glucose + 1,2-Diacyl-sn-glycerol <=> UDP + beta-Glc-DAG (R12898, EC 2.4.1.315). Catalysed by processive 1,2-diacylglycerol beta-glucosyltransferase: YBT1518_02720.
* UDP-D-glucose + beta-Glc-DAG => Glc2-DAG. UDP-D-glucose + beta-Glc-DAG <=> UDP + Glc2-DAG (R12899, EC 2.4.1.315). Catalysed by processive 1,2-diacylglycerol beta-glucosyltransferase: YBT1518_02720.
* Phosphatidylglycerol + Glc2-DAG => GroP-Glc2DAG. Phosphatidylglycerol + Glc2-DAG <=> 1,2-Diacyl-sn-glycerol + GroP-Glc2DAG (R12900, EC 2.7.8.20). Catalysed by lipoteichoic acid synthase: YBT1518_16230, YBT1518_08110, YBT1518_20680, YBT1518_29450.
* Phosphatidylglycerol + GroP-Glc2DAG => Polyglycerolphosphate lipoteichoic acid. n Phosphatidylglycerol + GroP-Glc2DAG <=> n 1,2-Diacyl-sn-glycerol + Polyglycerolphosphate lipoteichoic acid (R12901). Catalysed by lipoteichoic acid synthase: YBT1518_16230, YBT1518_08110, YBT1518_20680, YBT1518_29450.
* Phosphatidylglycerol + GroP-Gal-Glc-DAG => Polyglycerolphosphate lipoteichoic acid. n Phosphatidylglycerol + GroP-Gal-Glc-DAG <=> n 1,2-Diacyl-sn-glycerol + Polyglycerolphosphate lipoteichoic acid (R12813). Catalysed by lipoteichoic acid synthase: YBT1518_16230, YBT1518_08110, YBT1518_20680, YBT1518_29450.

## Other genes on the map
* YBT1518_04920: Cell envelope-associated transcriptional attenuator LytR-CpsA-Psr [K01005; EC 2.7.8.-]
* YBT1518_19705: Cell envelope-associated transcriptional attenuator LytR-CpsA-Psr [K01005; EC 2.7.8.-]
* YBT1518_10980: Cell envelope-associated transcriptional attenuator LytR-CpsA-Psr [K01005; EC 2.7.8.-]
* YBT1518_03200: Cell envelope-associated transcriptional attenuator LytR-CpsA-Psr [K01005; EC 2.7.8.-]
* YBT1518_29270: Cell envelope-associated transcriptional attenuator LytR-CpsA-Psr [K01005; EC 2.7.8.-]
* YBT1518_29630: membrane-bound transcriptional regulator LytR [K01005; EC 2.7.8.-]

The pathway described above: Teichoic acid biosynthesis - Bacillus thuringiensis YBT-1518
KEGG pathway bthu00552
Class: Metabolism > Glycan biosynthesis and metabolism

Teichoic acids (TAs) are a class of cell surface glycopolymers found in the cell wall of Gram-positive bacteria. They are anionic polymers consisting of glycerol phosphate (GroP) or ribitol phosphate (RboP) repeat units linked by phosphodiester bonds. There are two types of teichoic acids: wall teichoic acid (WTA), which is attached to peptidoglycan by a disaccharide linkage unit, and lipoteichoic acid (LTA), which is attached to the plasma membrane by the Glc-DAG anchor. The repat units of both WTA and LTA may further be modified by glycosyl residues and/or D-alanine esters, generating structural variations.
